Pathway: Galactose metabolism - Salinibacter ruber M8
KEGG pathway srm00052
Organism: Salinibacter ruber M8 (Prokaryotes > Bacteria > Rhodothermota > Salinibacter)
Derived from the reference map by orthology, which does not show that the pathway is active here.
Class: Metabolism > Carbohydrate metabolism

## Galactose degradation, Leloir pathway, galactose => alpha-D-glucose-1P (module M00632, partly present)
1. D-Galactose => alpha-D-Galactose. Reaction R10619. No gene is listed for this step.
2. alpha-D-Galactose => alpha-D-Galactose 1-phosphate. Reaction R01092. No gene is listed for this step.
3. alpha-D-Galactose 1-phosphate + UDP-glucose <=> UDP-alpha-D-galactose + D-Glucose 1-phosphate. UDP-glucose + alpha-D-Galactose 1-phosphate <=> D-Glucose 1-phosphate + UDP-alpha-D-galactose (R00955, EC 2.7.7.12). Catalysed by UDPglucose--hexose-1-phosphate uridylyltransferase: galT (SRM_01476).
4. UDP-alpha-D-galactose <=> UDP-glucose. UDP-glucose <=> UDP-alpha-D-galactose (R00291, EC 5.1.3.2). Catalysed by UDP-glucose 4-epimerase: SRM_00790, galE (SRM_01984).

## Further reactions
  D-Tagatose 6-phosphate <=> D-Tagatose 1,6-bisphosphate. D-Tagatose 6-phosphate + ATP <=> D-Tagatose 1,6-bisphosphate + ADP (R03236, EC 2.7.1.11). Catalysed by 6-phosphofructokinase 1: pfkA (SRM_01004); ATP-dependent phosphofructokinase / diphosphate-dependent phosphofructokinase: pfkA (SRM_02332).
  D-Tagatose 1,6-bisphosphate <=> Glycerone phosphate + D-Glyceraldehyde 3-phosphate (R01069, EC 4.1.2.40). Catalysed by tagatose 1,6-diphosphate aldolase: lacD (SRM_02237); D-tagatose-1,6-bisphosphate aldolase subunit GatZ/KbaZ: SRM_02235.
  D-Tagatose 6-phosphate <=> D-Tagatose 1,6-bisphosphate. CTP + D-Tagatose 6-phosphate <=> CDP + D-Tagatose 1,6-bisphosphate (R03237, EC 2.7.1.11). Catalysed by 6-phosphofructokinase 1: pfkA.
  D-Tagatose 6-phosphate <=> D-Tagatose 1,6-bisphosphate. UTP + D-Tagatose 6-phosphate <=> UDP + D-Tagatose 1,6-bisphosphate (R03238, EC 2.7.1.11). Catalysed by 6-phosphofructokinase 1: pfkA.
  D-Tagatose 6-phosphate <=> D-Tagatose 1,6-bisphosphate. ITP + D-Tagatose 6-phosphate <=> IDP + D-Tagatose 1,6-bisphosphate (R03239, EC 2.7.1.11). Catalysed by 6-phosphofructokinase 1: pfkA.
  alpha-D-Glucose <=> alpha-D-Glucose 6-phosphate. ATP + alpha-D-Glucose <=> ADP + alpha-D-Glucose 6-phosphate (R01786, EC 2.7.1.2). Catalysed by glucokinase: glcK (SRM_00963).
  D-Galactosamine 6-phosphate => D-Tagatose 6-phosphate. D-Galactosamine 6-phosphate + H2O <=> D-Tagatose 6-phosphate + Ammonia (R08365, EC 3.5.99.-). Catalysed by D-galactosamine 6-phosphate deaminase/isomerase: glmS (SRM_02236).
